Coenzymes and prosthetic groups in an organism or community that the file does not name
Subsystem of lane821s003041_shovill (franciscozorrilla/soil_auxo), a genome-scale metabolic model of an organism or community that the file does not name. It holds 6 reactions and 6 genes.
The model file names no subsystems; reactions are grouped by the subsystem or pathway that their identifiers have in BiGG, VMH, KEGG or MetaCyc, so a group may be only a fragment of its pathway.

1. 4 amino 5 hydroxymethyl 2 methylpyrimidine synthetase (AHMMPS_1)
   5-amino-1-(5-phospho-D-ribosyl)imidazole + H2O → 4-Amino-5-hydroxymethyl-2-methylpyrimidine + Glycolaldehyde + 0.5 O2 + Phosphate  (cytosol)
   Genes: contig00020_11

2. Biotin synthase (BTS_1), EC 2.8.1.6
   Dethiobiotin + 2 Sulfur → Biotin + Hydrogen sulfide  (cytosol)
   Genes: contig00004_161

3. Heme B synthesis reaction (FCLT_2), EC 4.99.1.1
   Fe2+ + Protoporphyrin → 2 H+ + Protoheme  (cytosol)
   Genes: contig00010_85

4. Uroporphyrinogen methyltransferase (UPP3MT_2), EC 2.1.1.107
   2 S-Adenosyl-L-methionine + Uroporphyrinogen III → 2 S-Adenosyl-L-homocysteine + 2 H+ + Dihydrosirohydrochlorin  (cytosol)
   Genes: contig00004_131 or contig00008_157

5. Sirohydrochlorin dehydrogenase  NAD (SHCHD2_1), EC 1.3.1.76
   NAD+ + Dihydrosirohydrochlorin → H+ + NADH + Sirohydrochlorin  (cytosol)

6. Sirohydrochlorin ferrochetalase (SHCHF_2), EC 4.99.1.4
   Fe2+ + Sirohydrochlorin → 2 H+ + Siroheme  (cytosol)
   Genes: contig00008_158

Genes: contig00020_11, contig00004_161, contig00010_85, contig00008_158, contig00004_131, contig00008_157